SRR9220657.asm1 (Gibbons-Lab/2021_microbiome_course_data): One carbon pool by folate
Organism: an organism or community that the file does not name
3 reactions and 5 genes.
The model file names no subsystems; reactions are grouped by the subsystem or pathway that their identifiers have in BiGG, VMH, KEGG or MetaCyc, so a group may be only a fragment of its pathway.

reaction | equation | compartment | EC | gene rule | PMID
Dihydrofolate reductase (NAD+) | 7,8-Dihydrofolate + H+ + NADH → NAD+ + 5,6,7,8-Tetrahydrofolate | cytosol | 1.5.1.3 | k141_117_215 or k141_88_174 | -
Glycine cleavage complex | S Aminomethyldihydrolipoylprotein CH6NS2X + 5,6,7,8-Tetrahydrofolate → Dihydrolipolprotein H2S2X + 5,10-Methylenetetrahydrofolate + Ammonium | cytosol | 2.1.2.10 | k141_88_81 or (k141_88_81 and k141_88_82) | -
FGFT_1 | N1-(5-Phospho-D-ribosyl)glycinamide + H2O + 5,10-Methenyltetrahydrofolate → N2-Formyl-N1-(5-phospho-D-ribosyl)glycinamide + 2 H+ + 5,6,7,8-Tetrahydrofolate | cytosol | - | k141_10_8 | -

Genes: k141_117_215, k141_88_174, k141_10_8, k141_88_81, k141_88_82